# Cardiolipin Biosynthesis CL(18:0/18:1(9Z)/18:1(9Z)/22:5(7Z,10Z,13Z,16Z,19Z)) (SMP0078378, PW079394)

Organism: Bos taurus
Category: Metabolite Pathway / Metabolic
Propagated by homology from SMP0028180

## Steps
1. NADH + Dihydroxyacetone phosphate + Hydrogen Ion => NAD + Glycerol 3-phosphate; enzyme: Glycerol-3-phosphate dehydrogenase [NAD(+)], cytoplasmic (GPD1)
2. Stearoyl-CoA + Glycerol 3-phosphate => Coenzyme A + LPA(18:0/0:0); enzyme: Dihydroxyacetone phosphate acyltransferase (GNPAT)
3. LPA(18:0/0:0) + Oleoyl-CoA => Coenzyme A + PA(18:0/18:1(9Z)); enzyme: 1-acyl-sn-glycerol-3-phosphate acyltransferase delta (AGPAT4)
4. Transport: PA(18:0/18:1(9Z)) [Mitochondrial Outer Membrane] => PA(18:0/18:1(9Z)) [Mitochondrial Inner Membrane]
5. Cytidine triphosphate + PA(18:0/18:1(9Z)) => CDP-DG(18:0/18:1(9Z)) + Pyrophosphate; enzyme: Phosphatidate cytidylyltransferase 2 (CDS2); EC 2.7.7.41
6. CDP-DG(18:0/18:1(9Z)) + Glycerol 3-phosphate => Cytidine monophosphate + PGP(18:0/18:1(9Z)); enzyme: CDP-diacylglycerol--glycerol-3-phosphate 3-phosphatidyltransferase, mitochondrial (PGS1); EC 2.7.8.5
7. Water + PGP(18:0/18:1(9Z)) => PG(18:0/18:1(9Z)) + Phosphate; enzyme: Protein tyrosine phosphatase, mitochondrial 1 (PTPMT1)
8. PG(18:0/18:1(9Z)) + CDP-DG(18:1(9Z)/22:5(7Z,10Z,13Z,16Z,19Z)) => Cytidine monophosphate + CL(18:0/18:1(9Z)/18:1(9Z)/22:5(7Z,10Z,13Z,16Z,19Z)); enzyme: CRLS1 protein (CRLS1)

## Linked pathways
Glycolysis via Dihydroxyacetone phosphate

## Proteins
Glycerol-3-phosphate dehydrogenase [NAD(+)], cytoplasmic (GPD1, Q5EA88); Phosphatidate cytidylyltransferase 2 (CDS2, A0JNC1); Dihydroxyacetone phosphate acyltransferase (GNPAT, A4IF87); CDP-diacylglycerol--glycerol-3-phosphate 3-phosphatidyltransferase, mitochondrial (PGS1, Q2KJ28); CRLS1 protein (CRLS1, A5PJS7); Protein tyrosine phosphatase, mitochondrial 1 (PTPMT1, Q2NKZ7); 1-acyl-sn-glycerol-3-phosphate acyltransferase delta (AGPAT4, Q5E9R2)

## Metabolites
CDP-DG(18:0/18:1(9Z)); CDP-DG(18:1(9Z)/22:5(7Z,10Z,13Z,16Z,19Z)); CL(18:0/18:1(9Z)/18:1(9Z)/22:5(7Z,10Z,13Z,16Z,19Z)); Coenzyme A; Cytidine monophosphate; Cytidine triphosphate; Dihydroxyacetone phosphate; Glycerol 3-phosphate; Hydrogen Ion; LPA(18:0/0:0); NAD; NADH; Oleoyl-CoA; PA(18:0/18:1(9Z)); PG(18:0/18:1(9Z)); PGP(18:0/18:1(9Z)); Phosphate; Pyrophosphate; Stearoyl-CoA; Water

## Description
Cardiolipin (CL) is an important component of the inner mitochondrial membrane where it constitutes about 20% of the total lipid composition. It is essential for the optimal function of numerous enzymes that are involved in mitochondrial energy metabolism. (Wikipedia) Cardiolipin biosynthesis occurs mainly in the mitochondria, but there also exists an alternative synthesis route for CDP-diacylglycerol that takes place in the endoplasmic reticulum. This second route may supplement this pathway. All membrane-localized enzymes are coloured dark green in the image. First, dihydroxyacetone phosphate (or glycerone phosphate) from glycolysis is used by the cytosolic enzyme glycerol-3-phosphate dehydrogenase [NAD(+)] to synthesize sn-glycerol 3-phosphate. Second, the mitochondrial outer membrane enzyme glycerol-3-phosphate acyltransferase esterifies an acyl-group to the sn-1 position of sn-glycerol 3-phosphate to form 1-acyl-sn-glycerol 3-phosphate (lysophosphatidic acid or LPA). Third, the enzyme 1-acyl-sn-glycerol-3-phosphate acyltransferase converts LPA into phosphatidic acid (PA or 1,2-diacyl-sn-glycerol 3-phosphate) by esterifying an acyl-group to the sn-2 position of the glycerol backbone. PA is then transferred to the inner mitochondrial membrane to continue cardiolipin synthesis. Fourth, magnesium-dependent phosphatidate cytidylyltransferase catalyzes the conversion of PA into CDP-diacylglycerol. Fifth, CDP-diacylglycerol--glycerol-3-phosphate 3-phosphatidyltransferase synthesizes phosphatidylglycerophosphate (PGP). Sixth, phosphatidylglycerophosphatase and protein-tyrosine phosphatase dephosphorylates PGP to form phosphatidylglycerol (PG). Last, cardiolipin synthase catalyzes the synthesis of cardiolipin by transferring a phosphatidyl group from a second CDP-diacylglycerol to PG. It requires a divalent metal cation cofactor.

## References
PMID 22409430, PMID 16305752, PMID 19393038